Model Exported from COBRA Toolbox (emilpaulitz/PCM): MetaCyc:D-galactose degradation I (Leloir pathway)
Organism: Arabidopsis thaliana
5 reactions and 5 genes.

1. Phosphoglucomutase (PGM_h), EC 5.4.2.2
   beta-D-glucose 6-phosphate <-> Glucose 1-phosphate  (chloroplast)
   Genes: T459_09238 or lcl_AYRZ02000001.1_prot_PHT94329.1_2211 or lcl_AYRZ02000001.1_prot_PHT95135.1_3017
   KEGG R08639; MetaNetX MNXR145962

2. alpha-D-glucose 1,6-phosphomutase (R08639), EC 5.4.2.2
   2 H+, proton + Glucose 1-phosphate <-> D-Glucose 6-phosphate  (chloroplast)
   Genes: T459_09238
   KEGG R08639; MetaNetX MNXR145962

3. UDP-glucose:alpha-D-galactose-1-phosphate uridylyltransferase (R00955), EC 2.7.7.12
   UDP-Glucose + alpha-D-Galactose 1-phosphate <-> UDP-alpha-D-galactose + 2 H+, proton + Glucose 1-phosphate  (chloroplast)
   Rhea 13989, 13990; KEGG R00955; MetaNetX MNXR152269
   Note: Evidence and GPR from Uniprot or BRENDA

4. UDPG epimerase (UGE_h), EC 5.1.3.2
   UDP-Glucose <-> UDP-alpha-D-galactose  (chloroplast)
   Rhea 22168, 22169; KEGG R00291; MetaNetX MNXR152254

5. ATP:alpha-D-galactose 1-phosphotransferase (R01092), EC 2.7.1.6
   Adenosine 5-triphosphate + H+, proton + alpha-D-Galactose <-> Adenosine 5-diphosphate + alpha-D-Galactose 1-phosphate  (chloroplast)
   Genes: Potri.008G102800 or Potri.010G148100
   Rhea 13553, 13554; KEGG R01092; MetaNetX MNXR198785
   Note: Evidence and GPR from Uniprot or BRENDA